AGORA2 Capnocytophaga ochracea F0287: Reactions with no subsystem
Organism: Capnocytophaga ochracea F0287
15 reactions and 6 genes.

1. ATP synthase (four protons for one ATP), periplasmatic
   ADP [cytosol] + 4 H+ [periplasm] + phosphate [cytosol] → ATP [cytosol] + H2O [cytosol] + 3 H+ [cytosol]

2. cytochrome oxidase bd (ubiquinol-8: 2 protons), periplasmatic
   2 H+ [cytosol] + 0.5 O2 [cytosol] + Ubiquinol-8 [cytosol] → H2O [cytosol] + 2 H+ [periplasm] + Ubiquinone-8 [cytosol]

3. Fe2 NAD oxidoreductase
   2 Fe2+ + H+ + NAD+ ⇌ 2 Fe3+ + NADH  (cytosol)
   Genes: HMPREF1977_RS06035
   MetaNetX MNXR7459

4. bio1
   0.0030965 10-Formyltetrahydrofolate + 0.0030965 2-Demethylmenaquinone 8 + 0.0030965 5-Methyltetrahydrofolate + 0.0030965 acyl carrier protein + 0.025011 Peptidoglycan polymer (n subunits) + 0.0030965 Adenosylcobalamin + 0.42793 L-alanine + 0.0030965 S-Adenosyl-L-methionine + 0.2467 L-arginine + 0.20083 L-asparagine + 0.20083 L-aspartate + 40.1102 ATP + 0.0030965 calcium(2+) + 0.0030965 Chloride + 0.010648 cardiolipin (tetraoctadecanoyl, n-C18:0) + 0.010648 cardiolipin (14-methyl-hexadecanoyl, anteiso-C17) + 0.010648 cardiolipin (15-methyl-hexadecanoyl, iso-C17) + 0.0030965 CoA + 0.0030965 Co2+ + 0.025011 core oligosaccharide lipid A + 0.084104 CTP + 0.0030965 Cu2+ + 0.076147 L-cysteine + 0.019195 dATP + 0.01285 dCTP + 0.01285 dGTP + DNA replication + 0.02504 dTDP-L-rhamnose + 0.019195 dTTP + 0.0030965 FAD + 0.0030965 Fe2+ + 0.0030965 Fe3+ + 0.21909 L-glutamine + 0.21909 L-glutamate + 0.50987 Glycine + 0.0030965 Reduced glutathione + 0.13541 GTP + 35.5403 H2O + 0.079264 L-histidine + 0.2418 L-isoleucine + 0.0030965 potassium + 0.02504 KDO(2)-lipid IV(A) with laurate + 0.37539 L-leucine + 0.28544 L-lysine + 0.1278 L-methionine + 0.0030965 magnesium + 0.0030965 Mn2+ + 0.0030965 Menaquinone 8 + 0.0030965 NAD+ + 0.0030965 NADP+ + 0.010648 phosphatidylethanolamine (dioctadecanoyl, n-C18:0) + 0.010648 Phosphatidylethanolamine (14-methyl-hexadecanoyl, anteiso-C17) + 0.010648 Phosphatidylethanolamine (15-methyl-hexadecanoyl, iso-C17) + 0.010648 Phosphatidylglycerol (dioctadecanoyl, n-C18:0) + 0.010648 Phosphatidylglycerol (14-methyl-hexadecanoyl, anteiso-C17) + 0.010648 Phosphatidylglycerol (15-methyl-hexadecanoyl, iso-C17) + 0.15452 L-phenylalanine + 0.0030965 Protoheme + 0.18435 L-proline + Protein biosynthesis + 0.0030965 Putrescine + 0.0030965 Pyridoxal 5-phosphate + 0.0030965 Ubiquinone-8 + 0.0030965 Riboflavin + RNA transcription + 0.17946 L-serine + 0.0030965 Siroheme + 0.0030965 sulfate + 0.0030965 Spermidine + 0.0030965 5,6,7,8-Tetrahydrofolate + 0.0030965 Thiamine diphosphate + 0.21107 L-threonine + 0.047202 L-tryptophan + 0.12068 L-tyrosine + 0.025011 Undecaprenyl diphosphate + 0.090832 UTP + 0.35223 L-valine + 0.0030965 Zinc → 0.025011 Peptidoglycan polymer (n-1 subunits) + 40 ADP + 0.0030965 apoprotein + Produced biomass + 0.0030965 Cobinamide + 0.0030965 5,6-Dimethylbenzimidazole + 40 H+ + 39.9969 phosphate + 0.48461 Diphosphate  (cytosol)

5. flavin reductase (NAD), EC 1.5.1.36, 1.5.1.41
   H+ + NADH + Riboflavin → NAD+ + Reduced riboflavin  (cytosol)
   Genes: HMPREF1977_RS01880
   MetaNetX MNXR82867

6. ferredoxin oxidoreductase, EC 1.18.1.2
   Reduced ferredoxin + NADP+ ⇌ Oxidized ferredoxin + H+ + NADPH  (cytosol)
   Genes: WP_002672965.1
   MetaNetX MNXR2293

7. hydrogenase (ubiquinone-8: 2 protons), periplasmatic
   Hydrogen [cytosol] + 2 H+ [cytosol] + Ubiquinone-8 [cytosol] → 2 H+ [periplasm] + Ubiquinol-8 [cytosol]

8. NADH dehydrogenase (ubiquinone-8 ), EC 1.6.5.3
   H+ + NADH + Ubiquinone-8 → NAD+ + Ubiquinol-8  (cytosol)
   Genes: HMPREF1977_RS01975
   MetaNetX MNXR83430

9. NADH dehydrogenase (demethylmenaquinone-8 & 0 protons), EC 1.6.5.3
   2-Demethylmenaquinone 8 + H+ + NADH → 2-Demethylmenaquinol 8 + NAD+  (cytosol)
   Genes: HMPREF1977_RS01975
   MetaNetX MNXR26765

10. Ammonia-forming cytochrome c nitrite reductase, periplasmic (Ubiquinol), periplasmatic
   2 H+ [periplasm] + Nitrite [periplasm] + 3 Ubiquinol-8 [cytosol] → 2 H2O [periplasm] + Ammonium [periplasm] + 3 Ubiquinone-8 [cytosol]

11. Cytochrome c nitrite reductase, EC 1.7.2.2
   6 Ferricytochrome c + 2 H2O + Ammonium ⇌ 6 Ferrocytochrome C + 8 H+ + Nitrite  (cytosol)
   Genes: HMPREF1977_RS09425
   MetaNetX MNXR93873

12. sn-glycerol 3-phosphate:quinone oxidoreductase
   Glycerol 3-phosphate + Chinone ⇌ Dihydroxyacetone phosphate + Hydroquinone  (cytosol)
   Genes: WP_002673612.1

13. cytochrome oxidase bd (menaquinol-8: 2 protons), periplasmatic
   2 H+ [cytosol] + Menaquinol 8 [cytosol] + 0.5 O2 [cytosol] → H2O [cytosol] + 2 H+ [periplasm] + Menaquinone 8 [cytosol]

14. NADH dehydrogenase (menaquinone-8 & 0 protons), EC 1.6.5.3
   H+ + Menaquinone 8 + NADH → Menaquinol 8 + NAD+  (cytosol)
   Genes: HMPREF1977_RS01975
   MetaNetX MNXR83428

15. Ammonia-forming cytochrome c nitrite reductase, periplasmic (Menaquinol), periplasmatic
   2 H+ [periplasm] + 3 Menaquinol 8 [cytosol] + Nitrite [periplasm] → 2 H2O [periplasm] + 3 Menaquinone 8 [cytosol] + Ammonium [periplasm]

Genes: HMPREF1977_RS06035, HMPREF1977_RS01880, WP_002672965.1, HMPREF1977_RS01975, HMPREF1977_RS09425, WP_002673612.1